AraGEM2010_copy (LucianaMartins26/DielModels): Terpenoid backbone biosynthesis
Organism: Arabidopsis thaliana
28 reactions and 21 genes.
The model file names no subsystems; reactions are grouped by the subsystem or pathway that their identifiers have in BiGG, VMH, KEGG or MetaCyc, so a group may be only a fragment of its pathway.

- 2 H+_c + 2 NADPH + (S)-3-Hydroxy-3-methylglutaryl-CoA -> CoA_c + 2 NADP+ + (R)-Mevalonate in the c_Day. 3-hydroxy-3-methylglutaryl-CoA reductase 1 / HMG-CoA reductase 1 (HMG1), encoded by HMG1 [AT1G76490] or HMG2 [AT2G17370].
- ATP_c + (R)-Mevalonate -> ADP_c + (R)-5-Phosphomevalonate in the c_Day. mevalonate kinase, encoded by MK [AT5G27450].
- ATP_c + (R)-5-Phosphomevalonate -> ADP_c + (R)-5-Diphosphomevalonate in the c_Day. GHMP kinase family protein, encoded by AT1G31910.
- ATP_c + (R)-5-Diphosphomevalonate -> ADP_c + CO2_c + Isopentenyl diphosphate + Orthophosphate_c in the c_Day. mevalonate diphosphate decarboxylase (MVD1), encoded by MVD1 [AT2G38700] or AT3G54250.
- Isopentenyl diphosphate <-> Dimethylallyl diphosphate in the c_Day. isopentenyl-diphosphate delta-isomerase II / isopentenyl diphosphate:dimethylallyl diphosphate isomerase II (IPP2), encoded by IPP2 [AT3G02780] or IPP1 [AT5G16440].
- Dimethylallyl diphosphate + Isopentenyl diphosphate -> Geranyl diphosphate + Pyrophosphate_c in the c_Day. geranylgeranyl pyrophosphate synthase, putative / GGPP synthetase, putative / farnesyltranstransferase, putative, encoded by GGPS2 [AT2G23800] or GGPS1 [AT4G36810].
- Geranyl diphosphate + Isopentenyl diphosphate -> Pyrophosphate_c + trans,trans-Farnesyl diphosphate in the c_Day. geranylgeranyl pyrophosphate synthase, putative / GGPP synthetase, putative / farnesyltranstransferase, putative, encoded by GGPS2 [AT2G23800] or GGPS1 [AT4G36810].
- Isopentenyl diphosphate + trans,trans,cis-Geranylgeranyl diphosphate <-> Dehydrodolichol diphosphate + Pyrophosphate_c in the c_Day. geranylgeranyl transferase type II beta subunit, putative / RAB geranylgeranyltransferase beta subunit, putative, encoded by SPS2 [AT1G17050] or ABC4 [AT1G60600] or SPS1 [AT1G78510] or COS1 [AT2G44050] or COX10 [AT2G44520].
- Isopentenyl diphosphate + trans,trans-Farnesyl diphosphate -> Geranylgeranyl diphosphate + Pyrophosphate_c in the c_Day. geranylgeranyl pyrophosphate synthase, putative / GGPP synthetase, putative / farnesyltranstransferase, putative, encoded by GGPS2 [AT2G23800] or GGPS1 [AT4G36810].
- Geranylgeranyl diphosphate + 3 H+_c + 3 NADPH -> 3 NADP+ + Phytyl diphosphate in the c_Day. geranylgeranyl reductase, encoded by AT1G74470.
- 7 Isopentenyl diphosphate + trans,trans,cis-Geranylgeranyl diphosphate -> 7 Pyrophosphate_c + di-trans,poly-cis-Undecaprenyl diphosphate in the c_Day. dehydrodolichyl diphosphate synthase / DEDOL-PP synthase (DPS), encoded by CPT [AT2G23410] or cPT4 [AT5G58770].
- 4-(Cytidine 5'-diphospho)-2-C-methyl-D-erythritol + ATP_c -> 2-Phospho-4-(cytidine 5'-diphospho)-2-C-methyl-D-erythritol + ADP_c in the c_Day. 4-diphosphocytidyl-2-C-methyl-D-erythritol kinase (CMK) (CDPMEK), encoded by CDPMEK [AT2G26930].
- 1-Deoxy-D-xylulose 5-phosphate + H+_c + NADPH -> 2-C-Methyl-D-erythritol 4-phosphate + NADP+ in the c_Day. 1-deoxy-D-xylulose 5-phosphate reductoisomerase (DXR), encoded by DXR [AT5G62790].
- 1-Hydroxy-2-methyl-2-butenyl 4-diphosphate + H+_c + NADPH -> H2O_c + Isopentenyl diphosphate + NADP+ in the c_Day. LytB family protein, encoded by HDR [AT4G34350].
- 2 H+_c + 2 NADPH + (S)-3-Hydroxy-3-methylglutaryl-CoA -> CoA_c + 2 NADP+ + (R)-Mevalonate in the c_Night. 3-hydroxy-3-methylglutaryl-CoA reductase 1 / HMG-CoA reductase 1 (HMG1), encoded by HMG1 [AT1G76490] or HMG2 [AT2G17370].
- ATP_c + (R)-Mevalonate -> ADP_c + (R)-5-Phosphomevalonate in the c_Night. mevalonate kinase, encoded by MK [AT5G27450].
- ATP_c + (R)-5-Phosphomevalonate -> ADP_c + (R)-5-Diphosphomevalonate in the c_Night. GHMP kinase family protein, encoded by AT1G31910.
- ATP_c + (R)-5-Diphosphomevalonate -> ADP_c + CO2_c + Isopentenyl diphosphate + Orthophosphate_c in the c_Night. mevalonate diphosphate decarboxylase (MVD1), encoded by MVD1 [AT2G38700] or AT3G54250.
- Isopentenyl diphosphate <-> Dimethylallyl diphosphate in the c_Night. isopentenyl-diphosphate delta-isomerase II / isopentenyl diphosphate:dimethylallyl diphosphate isomerase II (IPP2), encoded by IPP2 [AT3G02780] or IPP1 [AT5G16440].
- Dimethylallyl diphosphate + Isopentenyl diphosphate -> Geranyl diphosphate + Pyrophosphate_c in the c_Night. geranylgeranyl pyrophosphate synthase, putative / GGPP synthetase, putative / farnesyltranstransferase, putative, encoded by GGPS2 [AT2G23800] or GGPS1 [AT4G36810].
- Geranyl diphosphate + Isopentenyl diphosphate -> Pyrophosphate_c + trans,trans-Farnesyl diphosphate in the c_Night. geranylgeranyl pyrophosphate synthase, putative / GGPP synthetase, putative / farnesyltranstransferase, putative, encoded by GGPS2 [AT2G23800] or GGPS1 [AT4G36810].
- Isopentenyl diphosphate + trans,trans,cis-Geranylgeranyl diphosphate <-> Dehydrodolichol diphosphate + Pyrophosphate_c in the c_Night. geranylgeranyl transferase type II beta subunit, putative / RAB geranylgeranyltransferase beta subunit, putative, encoded by SPS2 [AT1G17050] or ABC4 [AT1G60600] or SPS1 [AT1G78510] or COS1 [AT2G44050] or COX10 [AT2G44520].
- Isopentenyl diphosphate + trans,trans-Farnesyl diphosphate -> Geranylgeranyl diphosphate + Pyrophosphate_c in the c_Night. geranylgeranyl pyrophosphate synthase, putative / GGPP synthetase, putative / farnesyltranstransferase, putative, encoded by GGPS2 [AT2G23800] or GGPS1 [AT4G36810].
- Geranylgeranyl diphosphate + 3 H+_c + 3 NADPH -> 3 NADP+ + Phytyl diphosphate in the c_Night. geranylgeranyl reductase, encoded by AT1G74470.
- 7 Isopentenyl diphosphate + trans,trans,cis-Geranylgeranyl diphosphate -> 7 Pyrophosphate_c + di-trans,poly-cis-Undecaprenyl diphosphate in the c_Night. dehydrodolichyl diphosphate synthase / DEDOL-PP synthase (DPS), encoded by CPT [AT2G23410] or cPT4 [AT5G58770].
- 4-(Cytidine 5'-diphospho)-2-C-methyl-D-erythritol + ATP_c -> 2-Phospho-4-(cytidine 5'-diphospho)-2-C-methyl-D-erythritol + ADP_c in the c_Night. 4-diphosphocytidyl-2-C-methyl-D-erythritol kinase (CMK) (CDPMEK), encoded by CDPMEK [AT2G26930].
- 1-Deoxy-D-xylulose 5-phosphate + H+_c + NADPH -> 2-C-Methyl-D-erythritol 4-phosphate + NADP+ in the c_Night. 1-deoxy-D-xylulose 5-phosphate reductoisomerase (DXR), encoded by DXR [AT5G62790].
- 1-Hydroxy-2-methyl-2-butenyl 4-diphosphate + H+_c + NADPH -> H2O_c + Isopentenyl diphosphate + NADP+ in the c_Night. LytB family protein, encoded by HDR [AT4G34350].

Genes: MVD1, AT3G54250, IPP2, IPP1, GGPS2, GGPS1, HMG1, HMG2, MK, AT1G31910, SPS2, ABC4, SPS1, COS1, COX10, CDPMEK, DXR, HDR, CPT, cPT4, AT1G74470